553199.9 (emmamglass/PATHGENN): staphyloxanthin biosynthesis
Organism: Cutibacterium acnes SK137
3 reactions and 1 gene.
The model file names no subsystems; reactions are grouped by the subsystem or pathway that their identifiers have in BiGG, VMH, KEGG or MetaCyc, so a group may be only a fragment of its pathway.
Identifiers like mgg:MPLG2_2121 are KEGG genes, often of other species, which seem to stand in for this genome's matching genes.

1. 4,4'-Diapophytoene:Fad Oxidoreductase, EC 1.3.8.2
   FADH2 + 4,4'-Diaponeurosporene -> (6E,8E,10E,12E,14E,16E,18E)-2,6,10,15,19,23-hexamethyltetracosa-2,6,8,10,12,14,16,18,22-nonaene + FAD  (cytosol)
   Genes: mgg:MPLG2_2121

2. 4,4'-Diapophytoene:Fad Oxidoreductase, EC 1.3.8.2
   (6E,8E,10E,12E,14E,16E,18E)-2,6,10,15,19,23-hexamethyltetracosa-2,6,8,10,12,14,16,18,22-nonaene + FADH2 -> FAD + (6E,8E,10E,12E,14E,18E)-2,6,10,15,19,23-hexamethyltetracosa-2,6,8,10,12,14,18,22-octaene  (cytosol)
   Genes: mgg:MPLG2_2121

3. 4,4'-Diapophytoene:Fad Oxidoreductase, EC 1.3.8.2
   (6E,8E,10E,12E,14E,18E)-2,6,10,15,19,23-hexamethyltetracosa-2,6,8,10,12,14,18,22-octaene + FADH2 -> Dehydrosqualene + FAD  (cytosol)
   Genes: mgg:MPLG2_2121